Lysine biosynthesis in Desulfovibrio salexigens (strain ATCC 14822 / DSM 2638 / NCIB 8403 / VKM B-1763)
Subsystem of Path2Models BMID000000141452, a genome-scale metabolic model of Desulfovibrio salexigens (strain ATCC 14822 / DSM 2638 / NCIB 8403 / VKM B-1763). It holds 17 reactions and 25 genes.
The model assigns no subsystems; reactions are grouped by the KEGG pathway of their KEGG reaction, so a group may be only a fragment of its pathway. Arrows are two-way because the pipeline did not curate directions.

reaction | equation | compartment | EC | gene rule | PMID
ATP:L-aspartate 4-phosphotransferase | ATP + L-aspartate(1-) <=> 4-phosphonato-L-aspartic acid(2-) + ADP | intracellular | 2.7.2.4 | Desal_1997 or MetaCyc_GHES_915_MONOMER or MetaCyc_GHES_2032_MONOMER | -
L-Aspartate-4-semialdehyde:NADP+ oxidoreductase (phosphorylating) | H(+) + 4-phosphonato-L-aspartic acid(2-) + NADPH <=> L-aspartate 4-semialdehyde + NADP(+) + phosphate | intracellular | 1.2.1.11 | Desal_2301 or MetaCyc_GHES_2350_MONOMER | -
L-Homoserine:NAD+ oxidoreductase | H(+) + NADH(2-) + L-aspartate 4-semialdehyde <=> L-homoserine zwitterion + NAD(+) | intracellular | 1.1.1.3 | Desal_2440 | -
L-homoserine:NADP+ oxidoreductase | H(+) + L-aspartate 4-semialdehyde + NADPH <=> L-homoserine zwitterion + NADP(+) | intracellular | 1.1.1.3 | Desal_2440 or MetaCyc_GHES_2489_MONOMER | -
2,3,4,5-Tetrahydrodipicolinate:NADP+ oxidoreductase | H(+) + NADPH + (S)-2,3-dihydrodipicolinate <=> (S)-2,3,4,5-tetrahydrodipicolinate(2-) + NADP(+) | intracellular | 1.3.1.26 | Desal_1837 | -
LL-2,6-diaminoheptanedioate:2-oxoglutarate aminotransferase | H(+) + H2O + (S)-2,3,4,5-tetrahydrodipicolinate(2-) + L-glutamate <=> 2-oxoglutarate + (2S,6S)-2,6-diaminopimelic acid dizwitterion | intracellular | 2.6.1.83 | Desal_1952 or MetaCyc_GHES_1987_MONOMER | -
N-Succinyl-LL-2,6-diaminoheptanedioate amidohydrolase | succinate(2-) + (2S,6S)-2,6-diaminopimelic acid dizwitterion <=> N-(3-carboxylatopropionyl)-LL-2,6-diaminopimelate(2-) + H2O | intracellular | 3.5.1.18 | Desal_1598 | -
LL-2,6-Diaminoheptanedioate 2-epimerase | (2S,6S)-2,6-diaminopimelic acid dizwitterion <=> meso-2,6-diaminopimelic acid dizwitterion | intracellular | 5.1.1.7 | Desal_3708 or MetaCyc_GHES_3814_MONOMER | -
meso-2,6-diaminoheptanedioate carboxy-lyase (L-lysine-forming) | H(+) + meso-2,6-diaminopimelic acid dizwitterion <=> CO(2) + L-lysinium(1+) | intracellular | 4.1.1.20 | Desal_1960 or MetaCyc_GHES_1995_MONOMER | -
UDP-N-acetylmuramoyl-L-alanyl-D-glutamate:(L)-meso-2,6-diaminoheptanedioate gamma-ligase (ADP-forming) | H(+) + UDP-N-acetylmuramoyl-L-alanyl-D-gamma-glutamyl-meso-2,6-diaminoheptanedioate(4-) + ADP + phosphate <=> ATP + meso-2,6-diaminopimelic acid dizwitterion + UDP-N-acetylmuramoyl-L-alanyl-D-glutamate(4-) | intracellular | 6.3.2.13 | Desal_0696 or MetaCyc_GHES_704_MONOMER | -
L-2-aminoadipate:2-oxoglutarate aminotransferase | 2-oxoglutarate + L-2-aminoadipate <=> 2-oxoadipate(2-) + L-glutamate | intracellular | 2.6.1.39 | Desal_1473 | -
acetyl-CoA:2-oxoglutarate C-acetyltransferase (thioester-hydrolysing, carboxymethyl forming) | H2O + 2-oxoglutarate + acetyl-CoA(4-) <=> H(+) + (2R)-homocitrate + CoA | intracellular | 2.3.3.14, 4.1.3.21 | Desal_0448 or MetaCyc_GHES_2033_MONOMER | -
2-Hydroxybutane-1,2,4-tricarboxylate hydro-lyase | H2O + but-1-ene-1,2,4-tricarboxylate <=> (2R)-homocitrate | intracellular | 4.2.1.114, 4.2.1.36, 4.2.1.79 | Desal_0225 | -
2,3,4,5-Tetrahydrodipicolinate:NAD+ oxidoreductase | H(+) + NADH(2-) + (S)-2,3-dihydrodipicolinate <=> (S)-2,3,4,5-tetrahydrodipicolinate(2-) + NAD(+) | intracellular | 1.3.1.26 | Desal_1837 | -
R04336 | H(+) + H2O + (S)-2,3,4,5-tetrahydrodipicolinate(2-) <=> (S)-2-amino-6-oxopimelate | intracellular | 3.5.99.- | - | -
L-aspartate-4-semialdehyde hydro-lyase [adding pyruvate and cyclizing; (2S,4S)-4-hydroxy-2,3,4,5-tetrahydrodipicolinate-forming] | pyruvate + L-aspartate 4-semialdehyde <=> H(+) + H2O + (4S)-4-hydroxy-2,3,4,5-tetrahydro-(2S)-dipicolinate | intracellular | 4.3.3.-, 4.3.3.7 | Desal_1588 or MetaCyc_GHES_1613_MONOMER | -
UDP-N-acetylmuramoyl-L-alanyl-D-glutamyl-meso-2,6-diaminoheptanedioate:D-alanyl-D-alanine ligase(ADP-forming) | H(+) + UDP-N-acetylmuramoyl-L-alanyl-D-glutamyl-6-carboxy-L-lysyl-D-alanyl-D-alanine + ADP + phosphate <=> UDP-N-acetylmuramoyl-L-alanyl-D-gamma-glutamyl-meso-2,6-diaminoheptanedioate(4-) + ATP + D-alanyl-D-alanine | intracellular | 6.3.2.10, 6.3.2.15 | Desal_0695 or MetaCyc_GHES_703_MONOMER | -

Genes: Desal_1997, MetaCyc_GHES_915_MONOMER, MetaCyc_GHES_2032_MONOMER, Desal_2301, MetaCyc_GHES_2350_MONOMER, Desal_2440, MetaCyc_GHES_2489_MONOMER, Desal_1952, MetaCyc_GHES_1987_MONOMER, Desal_0695, MetaCyc_GHES_703_MONOMER, Desal_1588, MetaCyc_GHES_1613_MONOMER, Desal_1837, Desal_1598, Desal_3708, MetaCyc_GHES_3814_MONOMER, Desal_1960, MetaCyc_GHES_1995_MONOMER, Desal_1473, Desal_0448, MetaCyc_GHES_2033_MONOMER, Desal_0696, MetaCyc_GHES_704_MONOMER, Desal_0225